One subsystem of pfal_GV (Chenmengpin/computational-biology), a genome-scale metabolic model of Plasmodium falciparum 3D7: 16 reactions and 7 genes.

reaction | equation | compartment | EC | gene rule | PMID
adenosylhomocysteinase | S-Adenosyl-L-homocysteine + H2O -> Adenosine + L-Homocysteine | cytosol | 3.3.1.1 | SAHH | -
Adenosine deaminase | Adenosine + H+ + H2O -> Inosine + Ammonium | cytosol | 3.5.4.4 | ADA | -
purine-nucleoside phosphorylase (Inosine) | Inosine + Phosphate <-> Hypoxanthine + alpha-D-Ribose1-phosphate | cytosol | 2.4.2.1, 2.4.2.15 | PNP | -
purine-nucleoside phosphorylase (5MTI) | 5-Methylthioinosine + Phosphate <-> 5-Methylthio-5-deoxy-D-ribose1-phosphate + Hypoxanthine | cytosol | 2.4.2.1 | PNP | -
purine-nucleoside phosphorylase | Deoxyinosine + Phosphate <-> 2-Deoxy-D-ribose1-phosphate + Hypoxanthine | cytosol | 2.4.2.1, 2.4.2.4 | PNP | -
purine-nucleoside phosphorylase (Deoxyguanosine) | Deoxyguanosine + Phosphate <-> 2-Deoxy-D-ribose1-phosphate + Guanine | cytosol | 2.4.2.1, 2.4.2.4 | PNP | -
purine-nucleoside phosphorylase | Deoxyadenosine + Phosphate <-> 2-Deoxy-D-ribose1-phosphate + Adenine | cytosol | 2.4.2.1 | PNP | -
purine-nucleoside phosphorylase (Guanosine) | Guanosine + Phosphate <-> Guanine + alpha-D-Ribose1-phosphate | cytosol | 2.4.2.1, 2.4.2.15 | PNP | -
pyrimidine-nucleoside phosphorylase (uracil) | Phosphate + Uridine <-> alpha-D-Ribose1-phosphate + Uracil | cytosol | 2.4.2.2, 2.4.2.3 | PNP | -
aspartate carbamoyltransferase | L-Aspartate + Carbamoylphosphate -> N-Carbamoyl-L-aspartate + H+ + Phosphate | cytosol | 2.1.3.2 | ATCase | -
Deoxyadenosine deaminase | Deoxyadenosine + H+ + H2O -> Deoxyinosine + Ammonium | cytosol | 3.5.4.4 | ADA | -
methionine adenosyltransferase | ATP + H2O + L-Methionine -> S-Adenosyl-L-methionine + Phosphate + Diphosphate | cytosol | 2.5.1.6 | SAMS | -
adenosylmethionine decarboxylase | S-Adenosyl-L-methionine + H+ -> S-Adenosylmethioninamine + CO2 | cytosol | 4.1.1.50 | AdoMetDC/ODC | -
methylthioadenosine deaminase | 5-Methylthioadenosine + H+ + H2O -> 5-Methylthioinosine + Ammonium | cytosol | - | ADA | -
Ornithine Decarboxylase | H+ + Ornithine -> CO2 + Putrescine | cytosol | 4.1.1.17 | AdoMetDC/ODC | -
Phosphoethanolamine methyltransferase (golgi) | 3 S-Adenosyl-L-methionine + Ethanolaminephosphate -> 3 S-Adenosyl-L-homocysteine + Cholinephosphate + 3 H+ | Golgi | - | PMT | -

Subsystem: Methionine and Polyamine metabolism